Phenylalanine metabolism in Bacteroides faecis (metagenomic species pangenome msp_0019)
Subsystem of Gut microbiome atlas model msp_0019, a genome-scale metabolic model of Bacteroides faecis (metagenomic species pangenome msp_0019). It holds 8 reactions.
The model file names no subsystems; reactions are grouped by the subsystem or pathway that their identifiers have in BiGG, VMH, KEGG or MetaCyc, so a group may be only a fragment of its pathway.

reaction | equation | compartment | EC | gene rule | PMID
acetaldehyde:NAD+ oxidoreductase (CoA-acetylating) | NAD + CoA + Acetaldehyde -> NADH + Acetyl-CoA + H+ | cytosol | 1.2.1.10 | - | -
L-Phenylalanine:2-oxoglutarate aminotransferase | 2-Oxoglutarate + L-Phenylalanine <-> L-Glutamate + Phenylpyruvate | cytosol | 2.6.1.1, 2.6.1.1, 2.6.1.9, 2.6.1.5, 2.6.1.57, 2.6.1.58, 2.6.1.9 | - | -
D-Phenylalanine:2-oxoglutarate aminotransferase | 2-Oxoglutarate + D-Phenylalanine <-> Phenylpyruvate + D-Glutamate | cytosol | 2.6.1.21 | - | -
4-hydroxy-2-oxopentanoate pyruvate-lyase | Pyruvate + Acetaldehyde <-> 4-Hydroxy-2-oxovalerate | cytosol | 4.1.3.39 | - | -
S-Adenosyl-L-methionine:caffeoyl-CoA 3-O-methyltransferase | S-Adenosyl-L-methionine + Caffeoyl-CoA -> S-Adenosyl-homocysteine + H+ + Feruloyl-CoA | cytosol | 2.1.1.104 | - | -
Phenylacetate:CoA ligase | ATP + CoA + PACT -> PPi + AMP + Phenylacetyl-CoA | cytosol | 6.2.1.30 | - | -
Phenylethylalcohol:NAD+ oxidoreductase | NADH + H+ + alpha-Tolualdehyde -> NAD + 2-phenylethanol | cytosol | 1.1.1.90 | - | -
(3S)-3-hydroxyacyl-CoA hydro-lyase | H2O + 5-Carboxy-2-pentenoyl-CoA -> (3S)-3-Hydroxyadipyl-CoA | cytosol | 4.2.1.17 | - | -